Heparan sulfate degradation in Mus musculus
Subsystem of Mus musculus (SchroederLabWSU/ecMMU1868-TPS), a genome-scale metabolic model of Mus musculus. It holds 33 reactions and 6 genes.

reaction | equation | compartment | EC | gene rule | PMID
HSPASEly: Heparan sulfate proteoglycan protease, lysosome (endosome) | Water [lysosome] + Heparan Sulfate Proteoglycan [lysosome] + 0.915963 prot_standard [cytoplasm] => Protein-Linked Serine Residue (Glycosaminoglycan Attachment Site) [lysosome] + Heparan Sulfate, Free Chain [lysosome] | several | - | - | -
S6TASE1ly: N-acetylglucosamine-6-sulfatase, lysosomal | Water [lysosome] + Heparan Sulfate, Free Chain [lysosome] + 0.292524 prot_A0A1W2P6W9 [cytoplasm] => Proton [lysosome] + Heparan Sulfate, Degradation Product 1 [lysosome] + Sulfate [lysosome] | several | - | Gns | -
HS1ly: Heparan-N-sulfatase, lysosomal | Water [lysosome] + Heparan Sulfate, Degradation Product 1 [lysosome] + 1.7039 prot_Q9EQ08 [cytoplasm] => Proton [lysosome] + Heparan Sulfate, Degradation Product 2 [lysosome] + Sulfate [lysosome] | several | - | Sgsh | -
HSAT1ly: Heparan-glucosaminide N-acetyltransferase, lysosomal | Acetyl Coenzyme A [cytoplasm] + Heparan Sulfate, Degradation Product 2 [lysosome] + 0.915963 prot_standard [cytoplasm] => Coenzyme A [cytoplasm] + Proton [lysosome] + Heparan Sulfate, Degradation Product 3 [lysosome] | several | - | - | -
GLCNACASE1ly: Alpha-N-acetylglucosaminidase, lysosomal | Water [lysosome] + Heparan Sulfate, Degradation Product 3 [lysosome] + 2.69967 prot_O54752 [cytoplasm] => N-Acetyl-D-Glucosamine [lysosome] + Heparan Sulfate, Degradation Product 4 [lysosome] | several | - | Naglu | -
IDOAASE1ly: Alpha-L-iduronidase, lysosomal | Water [lysosome] + Heparan Sulfate, Degradation Product 4 [lysosome] + 23.8467 prot_P48441 [cytoplasm] => Heparan Sulfate, Degradation Product 5 [lysosome] + L-Iduronate [lysosome] | several | - | Idua | -
S6TASE2ly: N-acetylglucosamine-6-sulfatase, lysosomal | Water [lysosome] + Heparan Sulfate, Degradation Product 5 [lysosome] + 0.292524 prot_A0A1W2P6W9 [cytoplasm] => Proton [lysosome] + Heparan Sulfate, Degradation Product 6 [lysosome] + Sulfate [lysosome] | several | - | Gns | -
HS2ly: Heparan-N-sulfatase, lysosomal | Water [lysosome] + Heparan Sulfate, Degradation Product 6 [lysosome] + 1.7039 prot_Q9EQ08 [cytoplasm] => Proton [lysosome] + Heparan Sulfate, Degradation Product 7 [lysosome] + Sulfate [lysosome] | several | - | Sgsh | -
HSAT2ly: Heparan-glucosaminide N-acetyltransferase, lysosomal | Acetyl Coenzyme A [cytoplasm] + Heparan Sulfate, Degradation Product 7 [lysosome] + 0.915963 prot_standard [cytoplasm] => Coenzyme A [cytoplasm] + Proton [lysosome] + Heparan Sulfate, Degradation Product 8 [lysosome] | several | - | - | -
GLCNACASE2ly: Alpha-N-acetylglucosaminidase, lysosomal | Water [lysosome] + Heparan Sulfate, Degradation Product 8 [lysosome] + 2.69967 prot_O54752 [cytoplasm] => N-Acetyl-D-Glucosamine [lysosome] + Heparan Sulfate, Degradation Product 9 [lysosome] | several | - | Naglu | -
GLCAASE1ly: Beta-glucuronidase, lysosomal | Water [lysosome] + Heparan Sulfate, Degradation Product 9 [lysosome] + 0.103049 prot_P12265 [cytoplasm] => D-Glucuronate [lysosome] + Heparan Sulfate, Degradation Product 10 [lysosome] | several | - | Gusb | -
S3TASE1ly: N-acetylglucosamine-3-sulfatase, lysosomal | Water [lysosome] + Heparan Sulfate, Degradation Product 10 [lysosome] + 0.915963 prot_standard [cytoplasm] => Proton [lysosome] + Heparan Sulfate, Degradation Product 11 [lysosome] + Sulfate [lysosome] | several | - | - | -
S3TASE1ly_REV: N-acetylglucosamine-3-sulfatase, lysosomal (reversible) | Proton [lysosome] + Heparan Sulfate, Degradation Product 11 [lysosome] + 0.915963 prot_standard [cytoplasm] + Sulfate [lysosome] => Water [lysosome] + Heparan Sulfate, Degradation Product 10 [lysosome] | several | - | - | -
S6TASE3ly: N-acetylglucosamine-6-sulfatase, lysosomal | Water [lysosome] + Heparan Sulfate, Degradation Product 11 [lysosome] + 0.292524 prot_A0A1W2P6W9 [cytoplasm] => Proton [lysosome] + Heparan Sulfate, Degradation Product 12 [lysosome] + Sulfate [lysosome] | several | - | Gns | -
HS3ly: Heparan-N-sulfatase, lysosomal | Water [lysosome] + Heparan Sulfate, Degradation Product 12 [lysosome] + 1.7039 prot_Q9EQ08 [cytoplasm] => Proton [lysosome] + Heparan Sulfate, Degradation Product 13 [lysosome] + Sulfate [lysosome] | several | - | Sgsh | -
HSAT3ly: Heparan-glucosaminide N-acetyltransferase, lysosomal | Acetyl Coenzyme A [cytoplasm] + Heparan Sulfate, Degradation Product 13 [lysosome] + 0.915963 prot_standard [cytoplasm] => Coenzyme A [cytoplasm] + Proton [lysosome] + Heparan Sulfate, Degradation Product 14 [lysosome] | several | - | - | -
GLCNACASE3ly: Alpha-N-acetylglucosaminidase, lysosomal | Water [lysosome] + Heparan Sulfate, Degradation Product 14 [lysosome] + 2.69967 prot_O54752 [cytoplasm] => N-Acetyl-D-Glucosamine [lysosome] + Heparan Sulfate, Degradation Product 15 [lysosome] | several | - | Naglu | -
S2TASE1ly: Iduronate-2-sulfatase, lysosomal | Water [lysosome] + Heparan Sulfate, Degradation Product 15 [lysosome] + 0.804456 prot_F6X9C5 [cytoplasm] => Proton [lysosome] + Heparan Sulfate, Degradation Product 16 [lysosome] + Sulfate [lysosome] | several | - | Ids | -
IDOAASE2ly: Alpha-L-iduronidase, lysosomal | Water [lysosome] + Heparan Sulfate, Degradation Product 16 [lysosome] + 23.8467 prot_P48441 [cytoplasm] => Heparan Sulfate, Degradation Product 17 [lysosome] + L-Iduronate [lysosome] | several | - | Idua | -
S3TASE2ly: N-acetylglucosamine-3-sulfatase, lysosomal | Water [lysosome] + Heparan Sulfate, Degradation Product 17 [lysosome] + 0.915963 prot_standard [cytoplasm] => Proton [lysosome] + Heparan Sulfate, Degradation Product 18 [lysosome] + Sulfate [lysosome] | several | - | - | -
HS4ly: Heparan-N-sulfatase, lysosomal | Water [lysosome] + Heparan Sulfate, Degradation Product 18 [lysosome] + 1.7039 prot_Q9EQ08 [cytoplasm] => Proton [lysosome] + Heparan Sulfate, Degradation Product 19 [lysosome] + Sulfate [lysosome] | several | - | Sgsh | -
HSAT4ly: Heparan-glucosaminide N-acetyltransferase, lysosomal | Acetyl Coenzyme A [cytoplasm] + Heparan Sulfate, Degradation Product 19 [lysosome] + 0.915963 prot_standard [cytoplasm] => Coenzyme A [cytoplasm] + Proton [lysosome] + Heparan Sulfate, Degradation Product 20 [lysosome] | several | - | - | -
GLCNACASE4ly: Alpha-N-acetylglucosaminidase, lysosomal | Water [lysosome] + Heparan Sulfate, Degradation Product 20 [lysosome] + 2.69967 prot_O54752 [cytoplasm] => N-Acetyl-D-Glucosamine [lysosome] + Idoa2S-Beta-1,4-GlcNac(3S)-Alpha-1,4-Glca-Beta-1,3-Gal-Beta-1,3-Gal-Beta-1,4-Xylose [lysosome] | several | - | Naglu | -
S2TASE2ly: Iduronate-2-sulfatase, lysosomal | Water [lysosome] + Idoa2S-Beta-1,4-GlcNac(3S)-Alpha-1,4-Glca-Beta-1,3-Gal-Beta-1,3-Gal-Beta-1,4-Xylose [lysosome] + 0.804456 prot_F6X9C5 [cytoplasm] => Proton [lysosome] + Idoa-Beta-1,4-GlcNac(3S)-Alpha-1,4-Glca-Beta-1,3-Gal-Beta-1,3-Gal-Beta-1,4-Xylose [lysosome] + Sulfate [lysosome] | several | - | Ids | -
IDOAASE3ly: Alpha-L-iduronidase, lysosomal | Water [lysosome] + Idoa-Beta-1,4-GlcNac(3S)-Alpha-1,4-Glca-Beta-1,3-Gal-Beta-1,3-Gal-Beta-1,4-Xylose [lysosome] + 23.8467 prot_P48441 [cytoplasm] => GlcNac(3S)-Alpha-1,4-Glca-Beta-1,3-Gal-Beta-1,3-Gal-Beta-1,4-Xylose [lysosome] + L-Iduronate [lysosome] | several | - | Idua | -
S3TASE3ly: N-acetylglucosamine-3-sulfatase, lysosomal | Water [lysosome] + GlcNac(3S)-Alpha-1,4-Glca-Beta-1,3-Gal-Beta-1,3-Gal-Beta-1,4-Xylose [lysosome] + 0.915963 prot_standard [cytoplasm] => Proton [lysosome] + GlcNac-Glca-(Gal)2-Xyl [lysosome] + Sulfate [lysosome] | several | - | - | -
GLCNACASE5ly: Alpha-N-acetylglucosaminidase, lysosomal | Water [lysosome] + GlcNac-Glca-(Gal)2-Xyl [lysosome] + 2.69967 prot_O54752 [cytoplasm] => N-Acetyl-D-Glucosamine [lysosome] + Glca-Beta-1,3-Gal-Beta-1,3-Gal-Beta-1,4-Xylose [lysosome] | several | - | Naglu | -
LINKDEG1ly: Degradation of proteoglycan linkage region, lysosomal | 3 Water [lysosome] + Glca-Beta-1,3-Gal-Beta-1,3-Gal-Beta-1,4-Xylose [lysosome] + 0.915963 prot_standard [cytoplasm] => 2 D-Galactose [lysosome] + D-Glucuronate [lysosome] + Aldehydo-D-Xylose [lysosome] | several | - | - | -
S3TASE3ly_REV: N-acetylglucosamine-3-sulfatase, lysosomal (reversible) | Proton [lysosome] + GlcNac-Glca-(Gal)2-Xyl [lysosome] + 0.915963 prot_standard [cytoplasm] + Sulfate [lysosome] => Water [lysosome] + GlcNac(3S)-Alpha-1,4-Glca-Beta-1,3-Gal-Beta-1,3-Gal-Beta-1,4-Xylose [lysosome] | several | - | - | -
S3TASE2ly_REV: N-acetylglucosamine-3-sulfatase, lysosomal (reversible) | Proton [lysosome] + Heparan Sulfate, Degradation Product 18 [lysosome] + 0.915963 prot_standard [cytoplasm] + Sulfate [lysosome] => Water [lysosome] + Heparan Sulfate, Degradation Product 17 [lysosome] | several | - | - | -
S6TASE1ly_REV: N-acetylglucosamine-6-sulfatase, lysosomal (reversible) | Proton [lysosome] + Heparan Sulfate, Degradation Product 1 [lysosome] + 0.292524 prot_A0A1W2P6W9 [cytoplasm] + Sulfate [lysosome] => Water [lysosome] + Heparan Sulfate, Free Chain [lysosome] | several | - | Gns | -
S6TASE2ly_REV: N-acetylglucosamine-6-sulfatase, lysosomal (reversible) | Proton [lysosome] + Heparan Sulfate, Degradation Product 6 [lysosome] + 0.292524 prot_A0A1W2P6W9 [cytoplasm] + Sulfate [lysosome] => Water [lysosome] + Heparan Sulfate, Degradation Product 5 [lysosome] | several | - | Gns | -
S6TASE3ly_REV: N-acetylglucosamine-6-sulfatase, lysosomal (reversible) | Proton [lysosome] + Heparan Sulfate, Degradation Product 12 [lysosome] + 0.292524 prot_A0A1W2P6W9 [cytoplasm] + Sulfate [lysosome] => Water [lysosome] + Heparan Sulfate, Degradation Product 11 [lysosome] | several | - | Gns | -

Genes: Gusb, Naglu, Sgsh, Idua, Ids, Gns